Fatty acid metabolism - Burkholderia mallei 6
KEGG pathway bmae01212
Organism: Burkholderia mallei 6 (Prokaryotes > Bacteria > Betaproteobacteria > Burkholderia)
Projected from a reference pathway through KEGG orthologs, so not all of it need apply to this organism.
Class: Pathway map

Fatty acid biosynthesis, elongation (module M00083, complete in this genome)
1. Acetyl-[acyl-carrier protein] + Malonyl-[acyl-carrier protein] => Acetoacetyl-[acp]. Acetyl-[acyl-carrier protein] + Malonyl-[acyl-carrier protein] <=> Acetoacetyl-[acp] + CO2 + Acyl-carrier protein (R04355, EC 2.3.1.179). Catalysed by 3-oxoacyl-[acyl-carrier-protein] synthase II: fabF (DM78_1130).
2. Acetoacetyl-[acp] => (3R)-3-Hydroxybutanoyl-[acyl-carrier protein]. (3R)-3-Hydroxybutanoyl-[acyl-carrier protein] + NADP+ <=> Acetoacetyl-[acp] + NADPH + H+ (R04533, EC 1.1.1.100). Catalysed by 3-oxoacyl-[acyl-carrier protein] reductase: fabG (DM78_1128), DM78_2078, DM78_2423, DM78_3287, DM78_3808.
3. (3R)-3-Hydroxybutanoyl-[acyl-carrier protein] => But-2-enoyl-[acyl-carrier protein]. (3R)-3-Hydroxybutanoyl-[acyl-carrier protein] <=> But-2-enoyl-[acyl-carrier protein] + H2O (R04428, EC 4.2.1.59). Catalysed by 3-hydroxyacyl-[acyl-carrier-protein] dehydratase: fabZ (DM78_1859).
4. But-2-enoyl-[acyl-carrier protein] => Butyryl-[acp]. Butyryl-[acp] + NAD+ <=> But-2-enoyl-[acyl-carrier protein] + NADH + H+ (R04429, EC 1.3.1.9). Catalysed by enoyl-[acyl-carrier protein] reductase I: fabI (DM78_1918), DM78_3483; enoyl-[acyl-carrier protein] reductase / trans-2-enoyl-CoA reductase (NAD+): DM78_2182. Alternatively: Butyryl-[acp] + NADP+ <=> But-2-enoyl-[acyl-carrier protein] + NADPH + H+ (R04430, EC 1.3.1.10). Catalysed by enoyl-[acyl-carrier protein] reductase I: fabI, DM78_3483.
5. Butyryl-[acp] + Malonyl-[acyl-carrier protein] => 3-Oxohexanoyl-[acp]. Butyryl-[acp] + Malonyl-[acyl-carrier protein] <=> 3-Oxohexanoyl-[acp] + CO2 + Acyl-carrier protein (R04952, EC 2.3.1.179). Catalysed by 3-oxoacyl-[acyl-carrier-protein] synthase II: fabF.
6. 3-Oxohexanoyl-[acp] => (3R)-3-Hydroxyhexanoyl-[acyl-carrier protein]. (3R)-3-Hydroxyhexanoyl-[acyl-carrier protein] + NADP+ <=> 3-Oxohexanoyl-[acp] + NADPH + H+ (R04953, EC 1.1.1.100). Catalysed by 3-oxoacyl-[acyl-carrier protein] reductase: fabG, DM78_2078, DM78_2423, DM78_3287, DM78_3808.
7. (3R)-3-Hydroxyhexanoyl-[acyl-carrier protein] => trans-Hex-2-enoyl-[acp]. (3R)-3-Hydroxyhexanoyl-[acyl-carrier protein] <=> trans-Hex-2-enoyl-[acp] + H2O (R04954, EC 4.2.1.59). Catalysed by 3-hydroxyacyl-[acyl-carrier-protein] dehydratase: fabZ.
8. trans-Hex-2-enoyl-[acp] => Hexanoyl-[acp]. Hexanoyl-[acp] + NAD+ <=> trans-Hex-2-enoyl-[acp] + NADH + H+ (R04955, EC 1.3.1.9). Catalysed by enoyl-[acyl-carrier protein] reductase I: fabI, DM78_3483; enoyl-[acyl-carrier protein] reductase / trans-2-enoyl-CoA reductase (NAD+): DM78_2182. Alternatively: Hexanoyl-[acp] + NADP+ <=> trans-Hex-2-enoyl-[acp] + NADPH + H+ (R04956, EC 1.3.1.10). Catalysed by enoyl-[acyl-carrier protein] reductase I: fabI, DM78_3483.
9. Hexanoyl-[acp] + Malonyl-[acyl-carrier protein] => 3-Oxooctanoyl-[acp]. Hexanoyl-[acp] + Malonyl-[acyl-carrier protein] <=> 3-Oxooctanoyl-[acp] + CO2 + Acyl-carrier protein (R04957, EC 2.3.1.179). Catalysed by 3-oxoacyl-[acyl-carrier-protein] synthase II: fabF.
10. 3-Oxooctanoyl-[acp] => (3R)-3-Hydroxyoctanoyl-[acyl-carrier protein]. (3R)-3-Hydroxyoctanoyl-[acyl-carrier protein] + NADP+ <=> 3-Oxooctanoyl-[acp] + NADPH + H+ (R04536, EC 1.1.1.100). Catalysed by 3-oxoacyl-[acyl-carrier protein] reductase: fabG, DM78_2078, DM78_2423, DM78_3287, DM78_3808.
11. (3R)-3-Hydroxyoctanoyl-[acyl-carrier protein] => trans-Oct-2-enoyl-[acp]. (3R)-3-Hydroxyoctanoyl-[acyl-carrier protein] <=> trans-Oct-2-enoyl-[acp] + H2O (R04537, EC 4.2.1.59). Catalysed by 3-hydroxyacyl-[acyl-carrier-protein] dehydratase: fabZ.
12. trans-Oct-2-enoyl-[acp] => Octanoyl-[acp]. Octanoyl-[acp] + NAD+ <=> trans-Oct-2-enoyl-[acp] + NADH + H+ (R04958, EC 1.3.1.9). Catalysed by enoyl-[acyl-carrier protein] reductase I: fabI, DM78_3483; enoyl-[acyl-carrier protein] reductase / trans-2-enoyl-CoA reductase (NAD+): DM78_2182. Alternatively: Octanoyl-[acp] + NADP+ <=> trans-Oct-2-enoyl-[acp] + NADPH + H+ (R04959, EC 1.3.1.10). Catalysed by enoyl-[acyl-carrier protein] reductase I: fabI, DM78_3483.
13. Octanoyl-[acp] + Malonyl-[acyl-carrier protein] => 3-Oxodecanoyl-[acp]. Octanoyl-[acp] + Malonyl-[acyl-carrier protein] <=> 3-Oxodecanoyl-[acp] + CO2 + Acyl-carrier protein (R04960, EC 2.3.1.179). Catalysed by 3-oxoacyl-[acyl-carrier-protein] synthase II: fabF.
14. 3-Oxodecanoyl-[acp] => (3R)-3-Hydroxydecanoyl-[acyl-carrier protein]. (3R)-3-Hydroxydecanoyl-[acyl-carrier protein] + NADP+ <=> 3-Oxodecanoyl-[acp] + NADPH (R04534, EC 1.1.1.100). Catalysed by 3-oxoacyl-[acyl-carrier protein] reductase: fabG, DM78_2078, DM78_2423, DM78_3287, DM78_3808.
15. (3R)-3-Hydroxydecanoyl-[acyl-carrier protein] => trans-Dec-2-enoyl-[acp]. (3R)-3-Hydroxydecanoyl-[acyl-carrier protein] <=> trans-Dec-2-enoyl-[acp] + H2O (R04535, EC 4.2.1.59). Catalysed by 3-hydroxyacyl-[acyl-carrier-protein] dehydratase: fabZ.
16. trans-Dec-2-enoyl-[acp] => Decanoyl-[acp]. Decanoyl-[acp] + NAD+ <=> trans-Dec-2-enoyl-[acp] + NADH + H+ (R04961, EC 1.3.1.9). Catalysed by enoyl-[acyl-carrier protein] reductase I: fabI, DM78_3483; enoyl-[acyl-carrier protein] reductase / trans-2-enoyl-CoA reductase (NAD+): DM78_2182. Alternatively: Decanoyl-[acp] + NADP+ <=> trans-Dec-2-enoyl-[acp] + NADPH + H+ (R04962, EC 1.3.1.10). Catalysed by enoyl-[acyl-carrier protein] reductase I: fabI, DM78_3483.
17. Decanoyl-[acp] + Malonyl-[acyl-carrier protein] => 3-Oxododecanoyl-[acp]. Decanoyl-[acp] + Malonyl-[acyl-carrier protein] <=> 3-Oxododecanoyl-[acp] + CO2 + Acyl-carrier protein (R04963, EC 2.3.1.179). Catalysed by 3-oxoacyl-[acyl-carrier-protein] synthase II: fabF.
18. 3-Oxododecanoyl-[acp] => (3R)-3-Hydroxydodecanoyl-[acyl-carrier protein]. (3R)-3-Hydroxydodecanoyl-[acyl-carrier protein] + NADP+ <=> 3-Oxododecanoyl-[acp] + NADPH + H+ (R04964, EC 1.1.1.100). Catalysed by 3-oxoacyl-[acyl-carrier protein] reductase: fabG, DM78_2078, DM78_2423, DM78_3287, DM78_3808.
19. (3R)-3-Hydroxydodecanoyl-[acyl-carrier protein] => trans-Dodec-2-enoyl-[acp]. (3R)-3-Hydroxydodecanoyl-[acyl-carrier protein] <=> trans-Dodec-2-enoyl-[acp] + H2O (R04965, EC 4.2.1.59). Catalysed by 3-hydroxyacyl-[acyl-carrier-protein] dehydratase: fabZ.
20. trans-Dodec-2-enoyl-[acp] => Dodecanoyl-[acyl-carrier protein]. Dodecanoyl-[acyl-carrier protein] + NAD+ <=> trans-Dodec-2-enoyl-[acp] + NADH + H+ (R04724, EC 1.3.1.9). Catalysed by enoyl-[acyl-carrier protein] reductase I: fabI, DM78_3483; enoyl-[acyl-carrier protein] reductase / trans-2-enoyl-CoA reductase (NAD+): DM78_2182. Alternatively: Dodecanoyl-[acyl-carrier protein] + NADP+ <=> trans-Dodec-2-enoyl-[acp] + NADPH + H+ (R04725, EC 1.3.1.10). Catalysed by enoyl-[acyl-carrier protein] reductase I: fabI, DM78_3483.
21. Dodecanoyl-[acyl-carrier protein] + Malonyl-[acyl-carrier protein] => 3-Oxotetradecanoyl-[acp]. Dodecanoyl-[acyl-carrier protein] + Malonyl-[acyl-carrier protein] <=> 3-Oxotetradecanoyl-[acp] + CO2 + Acyl-carrier protein (R04726, EC 2.3.1.179). Catalysed by 3-oxoacyl-[acyl-carrier-protein] synthase II: fabF.
22. 3-Oxotetradecanoyl-[acp] => (3R)-3-Hydroxytetradecanoyl-[acyl-carrier protein]. (3R)-3-Hydroxytetradecanoyl-[acyl-carrier protein] + NADP+ <=> 3-Oxotetradecanoyl-[acp] + NADPH + H+ (R04566, EC 1.1.1.100). Catalysed by 3-oxoacyl-[acyl-carrier protein] reductase: fabG, DM78_2078, DM78_2423, DM78_3287, DM78_3808.
23. (3R)-3-Hydroxytetradecanoyl-[acyl-carrier protein] => trans-Tetradec-2-enoyl-[acp]. (3R)-3-Hydroxytetradecanoyl-[acyl-carrier protein] <=> trans-Tetradec-2-enoyl-[acp] + H2O (R04568, EC 4.2.1.59). Catalysed by 3-hydroxyacyl-[acyl-carrier-protein] dehydratase: fabZ.
24. trans-Tetradec-2-enoyl-[acp] => Tetradecanoyl-[acp]. Tetradecanoyl-[acp] + NAD+ <=> trans-Tetradec-2-enoyl-[acp] + NADH + H+ (R04966, EC 1.3.1.9). Catalysed by enoyl-[acyl-carrier protein] reductase I: fabI, DM78_3483; enoyl-[acyl-carrier protein] reductase / trans-2-enoyl-CoA reductase (NAD+): DM78_2182. Alternatively: Tetradecanoyl-[acp] + NADP+ <=> trans-Tetradec-2-enoyl-[acp] + NADPH + H+ (R04967, EC 1.3.1.10). Catalysed by enoyl-[acyl-carrier protein] reductase I: fabI, DM78_3483.
25. Tetradecanoyl-[acp] + Malonyl-[acyl-carrier protein] => 3-Oxohexadecanoyl-[acp]. Tetradecanoyl-[acp] + Malonyl-[acyl-carrier protein] <=> 3-Oxohexadecanoyl-[acp] + CO2 + Acyl-carrier protein (R04968, EC 2.3.1.179). Catalysed by 3-oxoacyl-[acyl-carrier-protein] synthase II: fabF.
26. 3-Oxohexadecanoyl-[acp] => (3R)-3-Hydroxypalmitoyl-[acyl-carrier protein]. (3R)-3-Hydroxypalmitoyl-[acyl-carrier protein] + NADP+ <=> 3-Oxohexadecanoyl-[acp] + NADPH + H+ (R04543, EC 1.1.1.100). Catalysed by 3-oxoacyl-[acyl-carrier protein] reductase: fabG, DM78_2078, DM78_2423, DM78_3287, DM78_3808.
27. (3R)-3-Hydroxypalmitoyl-[acyl-carrier protein] => trans-Hexadec-2-enoyl-[acp]. (3R)-3-Hydroxypalmitoyl-[acyl-carrier protein] <=> trans-Hexadec-2-enoyl-[acp] + H2O (R04544, EC 4.2.1.59). Catalysed by 3-hydroxyacyl-[acyl-carrier-protein] dehydratase: fabZ.
28. trans-Hexadec-2-enoyl-[acp] => Hexadecanoyl-[acp]. Hexadecanoyl-[acp] + NAD+ <=> trans-Hexadec-2-enoyl-[acp] + NADH + H+ (R04969, EC 1.3.1.9). Catalysed by enoyl-[acyl-carrier protein] reductase I: fabI, DM78_3483; enoyl-[acyl-carrier protein] reductase / trans-2-enoyl-CoA reductase (NAD+): DM78_2182. Alternatively: Hexadecanoyl-[acp] + NADP+ <=> trans-Hexadec-2-enoyl-[acp] + NADPH + H+ (R04970, EC 1.3.1.10). Catalysed by enoyl-[acyl-carrier protein] reductase I: fabI, DM78_3483.

beta-Oxidation (module M00087, complete in this genome)
1. Palmitoyl-CoA => trans-Hexadec-2-enoyl-CoA. Palmitoyl-CoA + FAD <=> trans-Hexadec-2-enoyl-CoA + FADH2 (R01279, EC 1.3.8.7, 1.3.8.8). Catalysed by acyl-CoA dehydrogenase: DM78_2351, DM78_3004, DM78_4676, DM78_513; long-chain-acyl-CoA dehydrogenase: DM78_12.
2. trans-Hexadec-2-enoyl-CoA <=> (S)-3-Hydroxyhexadecanoyl-CoA. (S)-3-Hydroxyhexadecanoyl-CoA <=> trans-Hexadec-2-enoyl-CoA + H2O (R04738, EC 4.2.1.17). Catalysed by enoyl-CoA hydratase: DM78_3601; 3-hydroxyacyl-CoA dehydrogenase / enoyl-CoA hydratase / 3-hydroxybutyryl-CoA epimerase: DM78_14.
3. (S)-3-Hydroxyhexadecanoyl-CoA <=> 3-Oxopalmitoyl-CoA. (S)-3-Hydroxyhexadecanoyl-CoA + NAD+ <=> 3-Oxopalmitoyl-CoA + NADH + H+ (R04737, EC 1.1.1.35). Catalysed by 3-hydroxyacyl-CoA dehydrogenase / enoyl-CoA hydratase / 3-hydroxybutyryl-CoA epimerase: DM78_14; 3-hydroxyacyl-CoA dehydrogenase: DM78_1763, DM78_2975, DM78_392.
4. 3-Oxopalmitoyl-CoA <=> Tetradecanoyl-CoA + Acetyl-CoA. Tetradecanoyl-CoA + Acetyl-CoA <=> CoA + 3-Oxopalmitoyl-CoA (R03991, EC 2.3.1.16). Catalysed by acetyl-CoA acyltransferase: DM78_1761, DM78_391.
5. Tetradecanoyl-CoA => trans-Tetradec-2-enoyl-CoA. Tetradecanoyl-CoA + FAD <=> trans-Tetradec-2-enoyl-CoA + FADH2 (R03990, EC 1.3.8.7, 1.3.8.8). Catalysed by acyl-CoA dehydrogenase: DM78_2351, DM78_3004, DM78_4676, DM78_513; long-chain-acyl-CoA dehydrogenase: DM78_12.
6. trans-Tetradec-2-enoyl-CoA <=> (S)-3-Hydroxytetradecanoyl-CoA. (S)-3-Hydroxytetradecanoyl-CoA <=> trans-Tetradec-2-enoyl-CoA + H2O (R04740, EC 4.2.1.17). Catalysed by enoyl-CoA hydratase: DM78_3601; 3-hydroxyacyl-CoA dehydrogenase / enoyl-CoA hydratase / 3-hydroxybutyryl-CoA epimerase: DM78_14.
7. (S)-3-Hydroxytetradecanoyl-CoA <=> 3-Oxotetradecanoyl-CoA. (S)-3-Hydroxytetradecanoyl-CoA + NAD+ <=> 3-Oxotetradecanoyl-CoA + NADH (R04739, EC 1.1.1.35). Catalysed by 3-hydroxyacyl-CoA dehydrogenase / enoyl-CoA hydratase / 3-hydroxybutyryl-CoA epimerase: DM78_14; 3-hydroxyacyl-CoA dehydrogenase: DM78_1763, DM78_2975, DM78_392.
8. 3-Oxotetradecanoyl-CoA <=> Lauroyl-CoA + Acetyl-CoA. Lauroyl-CoA + Acetyl-CoA <=> CoA + 3-Oxotetradecanoyl-CoA (R03858, EC 2.3.1.16). Catalysed by acetyl-CoA acyltransferase: DM78_1761, DM78_391.
9. Lauroyl-CoA => 2-trans-Dodecenoyl-CoA. Lauroyl-CoA + FAD <=> 2-trans-Dodecenoyl-CoA + FADH2 (R03857, EC 1.3.8.7, 1.3.8.8). Catalysed by acyl-CoA dehydrogenase: DM78_2351, DM78_3004, DM78_4676, DM78_513; long-chain-acyl-CoA dehydrogenase: DM78_12.
10. 2-trans-Dodecenoyl-CoA <=> (S)-3-Hydroxydodecanoyl-CoA. (S)-3-Hydroxydodecanoyl-CoA <=> 2-trans-Dodecenoyl-CoA + H2O (R04170, EC 4.2.1.17). Catalysed by enoyl-CoA hydratase: DM78_3601; 3-hydroxyacyl-CoA dehydrogenase / enoyl-CoA hydratase / 3-hydroxybutyryl-CoA epimerase: DM78_14.
11. (S)-3-Hydroxydodecanoyl-CoA <=> 3-Oxododecanoyl-CoA. (S)-3-Hydroxydodecanoyl-CoA + NAD+ <=> 3-Oxododecanoyl-CoA + NADH + H+ (R04741, EC 1.1.1.35). Catalysed by 3-hydroxyacyl-CoA dehydrogenase / enoyl-CoA hydratase / 3-hydroxybutyryl-CoA epimerase: DM78_14; 3-hydroxyacyl-CoA dehydrogenase: DM78_1763, DM78_2975, DM78_392.
12. 3-Oxododecanoyl-CoA <=> Decanoyl-CoA + Acetyl-CoA. Decanoyl-CoA + Acetyl-CoA <=> CoA + 3-Oxododecanoyl-CoA (R04742, EC 2.3.1.16). Catalysed by acetyl-CoA acyltransferase: DM78_1761, DM78_391.
13. Decanoyl-CoA => trans-Dec-2-enoyl-CoA. Decanoyl-CoA + FAD <=> trans-Dec-2-enoyl-CoA + FADH2 (R04754, EC 1.3.8.7, 1.3.8.8). Catalysed by acyl-CoA dehydrogenase: DM78_2351, DM78_3004, DM78_4676, DM78_513; long-chain-acyl-CoA dehydrogenase: DM78_12.
14. trans-Dec-2-enoyl-CoA <=> (S)-Hydroxydecanoyl-CoA. (S)-Hydroxydecanoyl-CoA <=> trans-Dec-2-enoyl-CoA + H2O (R04744, EC 4.2.1.17). Catalysed by enoyl-CoA hydratase: DM78_3601; 3-hydroxyacyl-CoA dehydrogenase / enoyl-CoA hydratase / 3-hydroxybutyryl-CoA epimerase: DM78_14.
15. (S)-Hydroxydecanoyl-CoA <=> 3-Oxodecanoyl-CoA. (S)-Hydroxydecanoyl-CoA + NAD+ <=> 3-Oxodecanoyl-CoA + NADH + H+ (R04743, EC 1.1.1.35). Catalysed by 3-hydroxyacyl-CoA dehydrogenase: DM78_1763, DM78_2975, DM78_392.
16. 3-Oxodecanoyl-CoA <=> Octanoyl-CoA + Acetyl-CoA. Octanoyl-CoA + Acetyl-CoA <=> CoA + 3-Oxodecanoyl-CoA (R03778, EC 2.3.1.16). Catalysed by acetyl-CoA acyltransferase: DM78_1761, DM78_391.
17. Octanoyl-CoA => trans-Oct-2-enoyl-CoA. Octanoyl-CoA + FAD <=> trans-Oct-2-enoyl-CoA + FADH2 (R03777, EC 1.3.8.7, 1.3.8.8). Catalysed by acyl-CoA dehydrogenase: DM78_2351, DM78_3004, DM78_4676, DM78_513; long-chain-acyl-CoA dehydrogenase: DM78_12.
18. trans-Oct-2-enoyl-CoA <=> (S)-3-Hydroxyoctanoyl-CoA. (S)-3-Hydroxyoctanoyl-CoA <=> trans-Oct-2-enoyl-CoA + H2O (R04746, EC 4.2.1.17). Catalysed by enoyl-CoA hydratase: DM78_3601; 3-hydroxyacyl-CoA dehydrogenase / enoyl-CoA hydratase / 3-hydroxybutyryl-CoA epimerase: DM78_14.
19. (S)-3-Hydroxyoctanoyl-CoA <=> 3-Oxooctanoyl-CoA. (S)-3-Hydroxyoctanoyl-CoA + NAD+ <=> 3-Oxooctanoyl-CoA + NADH + H+ (R04745, EC 1.1.1.35). Catalysed by 3-hydroxyacyl-CoA dehydrogenase / enoyl-CoA hydratase / 3-hydroxybutyryl-CoA epimerase: DM78_14; 3-hydroxyacyl-CoA dehydrogenase: DM78_1763, DM78_2975, DM78_392.
20. 3-Oxooctanoyl-CoA <=> Hexanoyl-CoA + Acetyl-CoA. Hexanoyl-CoA + Acetyl-CoA <=> CoA + 3-Oxooctanoyl-CoA (R04747, EC 2.3.1.16). Catalysed by acetyl-CoA acyltransferase: DM78_1761, DM78_391.
21. Hexanoyl-CoA => trans-Hex-2-enoyl-CoA. Hexanoyl-CoA + FAD <=> trans-Hex-2-enoyl-CoA + FADH2 (R04751, EC 1.3.8.7, 1.3.8.8). Catalysed by acyl-CoA dehydrogenase: DM78_2351, DM78_3004, DM78_4676, DM78_513; long-chain-acyl-CoA dehydrogenase: DM78_12.
22. trans-Hex-2-enoyl-CoA <=> (S)-Hydroxyhexanoyl-CoA. (S)-Hydroxyhexanoyl-CoA <=> trans-Hex-2-enoyl-CoA + H2O (R04749, EC 4.2.1.17). Catalysed by enoyl-CoA hydratase: DM78_3601; 3-hydroxyacyl-CoA dehydrogenase / enoyl-CoA hydratase / 3-hydroxybutyryl-CoA epimerase: DM78_14.
23. (S)-Hydroxyhexanoyl-CoA <=> 3-Oxohexanoyl-CoA. (S)-Hydroxyhexanoyl-CoA + NAD+ <=> 3-Oxohexanoyl-CoA + NADH + H+ (R04748, EC 1.1.1.35). Catalysed by 3-hydroxyacyl-CoA dehydrogenase / enoyl-CoA hydratase / 3-hydroxybutyryl-CoA epimerase: DM78_14; 3-hydroxyacyl-CoA dehydrogenase: DM78_1763, DM78_2975, DM78_392.
24. 3-Oxohexanoyl-CoA <=> Butanoyl-CoA + Acetyl-CoA. Acetyl-CoA + Butanoyl-CoA <=> CoA + 3-Oxohexanoyl-CoA (R01177, EC 2.3.1.16, 2.3.1.9). Catalysed by acetyl-CoA C-acetyltransferase: DM78_13, DM78_1648, DM78_1653, DM78_1761, DM78_2845; acetyl-CoA acyltransferase: DM78_1761, DM78_391.
25. Butanoyl-CoA <=> Crotonoyl-CoA. Butanoyl-CoA + FAD <=> FADH2 + Crotonoyl-CoA (R01175, EC 1.3.8.7). Catalysed by acyl-CoA dehydrogenase: DM78_2351, DM78_3004, DM78_4676, DM78_513.
26. Crotonoyl-CoA <=> (S)-3-Hydroxybutanoyl-CoA. (S)-3-Hydroxybutanoyl-CoA <=> Crotonoyl-CoA + H2O (R03026, EC 4.2.1.17). Catalysed by enoyl-CoA hydratase: DM78_3601; 3-hydroxyacyl-CoA dehydrogenase / enoyl-CoA hydratase / 3-hydroxybutyryl-CoA epimerase: DM78_14.
27. (S)-3-Hydroxybutanoyl-CoA <=> Acetoacetyl-CoA. (S)-3-Hydroxybutanoyl-CoA + NAD+ <=> Acetoacetyl-CoA + NADH + H+ (R01975, EC 1.1.1.35). Catalysed by 3-hydroxyacyl-CoA dehydrogenase / enoyl-CoA hydratase / 3-hydroxybutyryl-CoA epimerase: DM78_14; 3-hydroxyacyl-CoA dehydrogenase: DM78_1763, DM78_2975, DM78_392.
28. Acetoacetyl-CoA <=> Acetyl-CoA. 2 Acetyl-CoA <=> CoA + Acetoacetyl-CoA (R00238, EC 2.3.1.16, 2.3.1.9). Catalysed by acetyl-CoA C-acetyltransferase: DM78_13, DM78_1648, DM78_1653, DM78_1761, DM78_2845; acetyl-CoA acyltransferase: DM78_1761, DM78_391.

Fatty acid biosynthesis, initiation (module M00082, complete in this genome)
1. Acetyl-CoA => Malonyl-CoA. ATP + Acetyl-CoA + HCO3- <=> ADP + Orthophosphate + Malonyl-CoA (R00742, EC 6.4.1.2). Catalysed by acetyl-CoA carboxylase, biotin carboxylase subunit: accC (DM78_4821), accC (DM78_674); acetyl-CoA carboxylase carboxyl transferase subunit alpha: accA (DM78_1957); acetyl-CoA carboxylase carboxyl transferase subunit beta: accD (DM78_4225); acetyl-CoA carboxylase biotin carboxyl carrier protein: DM78_4822, accB (DM78_673).
2. Malonyl-CoA => Malonyl-[acyl-carrier protein]. Malonyl-CoA + Acyl-carrier protein <=> CoA + Malonyl-[acyl-carrier protein] (R01626, EC 2.3.1.39). Catalysed by [acyl-carrier-protein] S-malonyltransferase: fabD (DM78_1127), mdcH (DM78_2260).
3. From the substrate of step 1: Acetyl-CoA => Acetyl-[acyl-carrier protein]. Reaction R01624. No gene is listed for this step.
4. Acetyl-[acyl-carrier protein] + Malonyl-[acyl-carrier protein] => Acetoacetyl-[acp]. Reaction R04355 (fabF), as in step 1 of module M00083.
- Alternative to steps 3-4: Acetyl-CoA + Malonyl-[acyl-carrier protein] => Acetoacetyl-[acp]. Acetyl-CoA + Malonyl-[acyl-carrier protein] <=> Acetoacetyl-[acp] + CoA + CO2 (R10707, EC 2.3.1.180). Catalysed by 3-oxoacyl-[acyl-carrier-protein] synthase III: fabH (DM78_1126), fabH (DM78_802), fabH (DM78_804).

Further reactions
- Hexadecanoic acid => Palmitoyl-CoA. ATP + Hexadecanoic acid + CoA <=> AMP + Palmitoyl-CoA + Diphosphate (R01280, EC 6.2.1.3). Catalysed by long-chain-fatty-acid---CoA ligase: DM78_1323, DM78_230, DM78_3194.
- Hexadecanoyl-[acp] => 3-Oxostearoyl-[acp]. Hexadecanoyl-[acp] + Malonyl-[acyl-carrier protein] <=> 3-Oxostearoyl-[acp] + Acyl-carrier protein + CO2 (R07762, EC 2.3.1.179). Catalysed by 3-oxoacyl-[acyl-carrier-protein] synthase II: fabF.
- 3-Oxostearoyl-[acp] => (3R)-3-Hydroxyoctadecanoyl-[acyl-carrier protein]. 3-Oxostearoyl-[acp] + NADPH + H+ <=> (3R)-3-Hydroxyoctadecanoyl-[acyl-carrier protein] + NADP+ (R07763, EC 1.1.1.100). Catalysed by 3-oxoacyl-[acyl-carrier protein] reductase: fabG, DM78_2078, DM78_2423, DM78_3287, DM78_3808.
- (3R)-3-Hydroxyoctadecanoyl-[acyl-carrier protein] => (2E)-Octadecenoyl-[acp]. (3R)-3-Hydroxyoctadecanoyl-[acyl-carrier protein] <=> (2E)-Octadecenoyl-[acp] + H2O (R07764, EC 2.3.1.-, 4.2.1.-). Catalysed by 3-hydroxyacyl-[acyl-carrier-protein] dehydratase: fabZ.
- (2E)-Octadecenoyl-[acp] => Octadecanoyl-[acyl-carrier protein]. (2E)-Octadecenoyl-[acp] + NADH + H+ <=> Octadecanoyl-[acyl-carrier protein] + NAD+ (R07765, EC 1.3.1.9). Catalysed by enoyl-[acyl-carrier protein] reductase I: fabI, DM78_3483.
- Links Stearoyl-CoA and Oleoyl-CoA. Stearoyl-CoA + 2 Ferrocytochrome b5 + Oxygen + 2 H+ <=> Oleoyl-CoA + 2 Ferricytochrome b5 + 2 H2O (R02222, EC 1.14.19.1). Catalysed by stearoyl-CoA desaturase (Delta-9 desaturase): DM78_2542.

Modules complete in this genome
- beta-Oxidation, acyl-CoA synthesis (M00086)
- Fatty acid biosynthesis, initiation (M00082)
- Fatty acid biosynthesis, elongation (M00083)
- beta-Oxidation (M00087)
